One subsystem of AGORA 1.03 Escherichia coli O157:H7 str. Sakai, a genome-scale metabolic model of Escherichia coli O157:H7 str. Sakai: 25 reactions and 28 genes.

reaction | equation | compartment | EC | gene rule | PMID
Aconitase | Citrate ⇌ Isocitrate | cytosol | 4.2.1.3 | 386585.9.peg.1948 or 386585.9.peg.220 | -
aconitase (half-reaction B, Isocitrate hydro-lyase) | cis-Aconitate + H2O ⇌ Isocitrate | cytosol | 4.2.1.3 | 386585.9.peg.1948 or 386585.9.peg.220 | -
Isocitrate Dehydrogenase (NADP) | Isocitrate + NADP+ → 2-Oxoglutarate + CO2 + NADPH | cytosol | - | 386585.9.peg.1708 | -
2-oxoglutarate dehydrogenase | 2-Oxoglutarate + H+ + Thiamine diphosphate → 3-Carboxy-1-hydroxypropyl-ThPP + CO2 | cytosol | - | 386585.9.peg.869 | -
3-Carboxy-1-hydroxypropyl-ThPP:lipoamide | 3-Carboxy-1-hydroxypropyl-ThPP + lipoamide ⇌ S-Succinyldihydrolipoamide + Thiamine diphosphate | cytosol | - | 386585.9.peg.869 | -
Isocitrate lyase | Isocitrate → glyoxylate + Succinate | cytosol | 4.1.3.1 | 386585.9.peg.5159 | -
succinate dehydrogenase | FAD + Succinate ⇌ FADH2 + Fumarate | cytosol | 1.3.5.1 | - | -
fumarate reductase | Fumarate + Menaquinol 8 → Menaquinone 8 + Succinate | cytosol | - | 386585.9.peg.5365 and 386585.9.peg.5366 and 386585.9.peg.5367 and 386585.9.peg.5368 and 386585.9.peg.864 and 386585.9.peg.865 and 386585.9.peg.866 and 386585.9.peg.867 | -
Malate dehydrogenase (menaquinone 8 as acceptor) | (S)-malate(2-) + Menaquinone 8 → Menaquinol 8 + Oxaloacetate | cytosol | - | 386585.9.peg.3233 | -
Malate Dehydrogenase | (S)-malate(2-) + NAD+ ⇌ H+ + NADH + Oxaloacetate | cytosol | 1.1.1.299, 1.1.1.37 | 386585.9.peg.4290 or 386585.9.peg.993 | -
Oxaloacetate synthase, reversible | Citrate + CoA + H+ ⇌ Acetyl-CoA + H2O + Oxaloacetate | cytosol | - | 386585.9.peg.862 | -
phosphoenolpyruvate carboxykinase | ATP + Oxaloacetate → ADP + CO2 + Phosphoenolpyruvate | cytosol | 4.1.1.49 | - | -
succinate dehydrogenase (irreversible) (menaquinone8) | Menaquinone 8 + Succinate → Fumarate + Menaquinol 8 | cytosol | - | (386585.9.peg.5365 and 386585.9.peg.5366 and 386585.9.peg.5367 and 386585.9.peg.5368) or (386585.9.peg.864 and 386585.9.peg.865 and 386585.9.peg.866 and 386585.9.peg.867) | -
fumarate reductase | 2-Demethylmenaquinol 8 + Fumarate → 2-Demethylmenaquinone 8 + Succinate | cytosol | 1.3.99.1 | 386585.9.peg.5365 and 386585.9.peg.5366 and 386585.9.peg.5367 and 386585.9.peg.5368 and 386585.9.peg.864 and 386585.9.peg.865 and 386585.9.peg.866 and 386585.9.peg.867 | -
succinate dehydrogenase (irreversible) | Ubiquinone-8 + Succinate → Fumarate + Ubiquinol-8 | cytosol | - | (386585.9.peg.5365 and 386585.9.peg.5366 and 386585.9.peg.5367 and 386585.9.peg.5368) or (386585.9.peg.864 and 386585.9.peg.865 and 386585.9.peg.866 and 386585.9.peg.867) | -
fumarate reductase | Fumarate + Ubiquinol-8 → Ubiquinone-8 + Succinate | cytosol | - | - | -
succinyl-CoA synthetase (ADP-forming) | ATP + CoA + Succinate ⇌ ADP + phosphate + Succinyl-CoA | cytosol | 6.2.1.5 | 386585.9.peg.871 and 386585.9.peg.872 | -
succinyl-CoA:enzyme N6-(dihydrolipoyl)lysine S-succinyltransferase, irreversible | dihydrolipoamide + Succinyl-CoA → S-Succinyldihydrolipoamide + CoA | cytosol | - | 386585.9.peg.870 | -
Fumarase | Fumarate + H2O ⇌ (S)-malate(2-) | cytosol | 4.2.1.2 | 386585.9.peg.2427 or 386585.9.peg.2428 or 386585.9.peg.5334 or 386585.9.peg.876 | -
(S)-Malate:FAD oxidoreductase, irreversible | FAD + (S)-malate(2-) → FADH2 + Oxaloacetate | cytosol | - | 386585.9.peg.3233 | -
Malate dehydrogenase (ubiquinone 8 as acceptor) | (S)-malate(2-) + Ubiquinone-8 → Oxaloacetate + Ubiquinol-8 | cytosol | - | 386585.9.peg.3233 | -
malic enzyme (NAD) | (S)-malate(2-) + NAD+ → CO2 + NADH + pyruvate | cytosol | 1.1.1.38, 1.1.1.39 | 386585.9.peg.2188 | -
aconitase (half-reaction A, Citrate hydro-lyase) | Citrate ⇌ cis-Aconitate + H2O | cytosol | 4.2.1.3 | 386585.9.peg.1948 or 386585.9.peg.220 | -
Citrate Lyase | Citrate → acetate + Oxaloacetate | cytosol | 4.1.3.6 | 386585.9.peg.765 and 386585.9.peg.766 and 386585.9.peg.767 | -
succinate dehyrdogenase | FADH2 + Ubiquinone-8 ⇌ FAD + Ubiquinol-8 | cytosol | - | (386585.9.peg.5367 and 386585.9.peg.5368) or (386585.9.peg.864 and 386585.9.peg.865 and 386585.9.peg.866 and 386585.9.peg.867) | -

Subsystem: Citric acid cycle